E. coli iJR904 (bioasp/meneco-pp): Pentose phosphate pathway
Organism: an organism or community that the file does not name
4 reactions.
The model file names no subsystems; reactions are grouped by the subsystem or pathway that their identifiers have in BiGG, VMH, KEGG or MetaCyc, so a group may be only a fragment of its pathway.

reaction | equation | compartment | EC | gene rule | PMID
EDD: 6-phosphogluconate dehydratase | 6-Phospho-D-gluconate → 2-Dehydro-3-deoxy-D-gluconate 6-phosphate + H2O | cytosol | 4.2.1.12 | - | -
EDA: 2-dehydro-3-deoxy-phosphogluconate aldolase | 2-Dehydro-3-deoxy-D-gluconate 6-phosphate → Pyruvate + Glyceraldehyde 3-phosphate | cytosol | 4.1.2.14, 4.1.2.55 | - | -
TKT1: Transketolase | Alpha-D-Ribose 5-phosphate + xu5p-D ⇌ Sedoheptulose 7-phosphate + Glyceraldehyde 3-phosphate | cytosol | 2.2.1.1 | - | -
RPI: Ribose-5-phosphate isomerase | Alpha-D-Ribose 5-phosphate ⇌ ru5p-D | cytosol | 5.3.1.6 | - | -